One carbon pool by folate - Agrobacterium pusense IRBG74
KEGG pathway rir00670
Organism: Agrobacterium pusense IRBG74 (Prokaryotes > Bacteria > Alphaproteobacteria > Agrobacterium)
Derived from the reference map by orthology, which does not show that the pathway is active here.
Only part of this genome's gene assignments is listed here.
Class: Metabolism > Metabolism of cofactors and vitamins

Betaine biosynthesis, choline => betaine (module M00555, complete in this genome):
1) Choline => Betaine aldehyde. Choline + Acceptor <=> Betaine aldehyde + Reduced acceptor (R01025, EC 1.1.99.1). Catalysed by choline dehydrogenase: betA (BN877_I0812).
2) Betaine aldehyde => Betaine. Betaine aldehyde + NAD+ + H2O <=> Betaine + NADH + 2 H+ (R02565, EC 1.2.1.8). Catalysed by betaine-aldehyde dehydrogenase: betB (BN877_I0811). Alternatively: Betaine aldehyde + NADP+ + H2O <=> Betaine + NADPH + 2 H+ (R02566, EC 1.2.1.8). Catalysed by betaine-aldehyde dehydrogenase: betB.

C1-unit interconversion, prokaryotes (module M00140, partly present):
1) Tetrahydrofolate <=> 5,10-Methylenetetrahydrofolate. 5,10-Methylenetetrahydrofolate + Glycine + H2O <=> Tetrahydrofolate + L-Serine (R00945, EC 2.1.2.1). Catalysed by glycine hydroxymethyltransferase: glyA (BN877_I1160).
2) 5,10-Methylenetetrahydrofolate <=> 5,10-Methenyltetrahydrofolate. 5,10-Methylenetetrahydrofolate + NADP+ <=> 5,10-Methenyltetrahydrofolate + NADPH (R01220, EC 1.5.1.5). Catalysed by methylenetetrahydrofolate dehydrogenase (NADP+) / methenyltetrahydrofolate cyclohydrolase: folD (BN877_I0564), bifunctional: (BN877_p0371).
3) 5,10-Methenyltetrahydrofolate <=> 10-Formyltetrahydrofolate. 5,10-Methenyltetrahydrofolate + H2O <=> 10-Formyltetrahydrofolate + H+ (R01655, EC 3.5.4.9). Catalysed by methylenetetrahydrofolate dehydrogenase (NADP+) / methenyltetrahydrofolate cyclohydrolase: folD, bifunctional:.
4) 10-Formyltetrahydrofolate <=> Tetrahydrofolate. Reaction R00943.

Methionine degradation (module M00035, partly present):
1) L-Methionine => S-Adenosyl-L-methionine. Orthophosphate + Diphosphate + S-Adenosyl-L-methionine <=> ATP + L-Methionine + H2O (R00177, EC 2.5.1.6). Catalysed by S-adenosylmethionine synthetase: metK (BN877_I0363).
2) S-Adenosyl-L-methionine => S-Adenosyl-L-homocysteine. Reaction R04858.
3) S-Adenosyl-L-homocysteine => L-Homocysteine. S-Adenosyl-L-homocysteine + H2O <=> Adenosine + L-Homocysteine (R00192, EC 3.13.2.1). Catalysed by adenosylhomocysteinase: ahcY (BN877_I0030).
4) L-Serine + L-Homocysteine => L-Cystathionine. Reaction R01290.

Further reactions:
  N,N-Dimethylglycine => Sarcosine. N,N-Dimethylglycine + Tetrahydrofolate + Electron-transferring flavoprotein <=> Sarcosine + 5,10-Methylenetetrahydrofolate + Reduced electron-transferring flavoprotein (R01565, EC 1.5.8.4). Catalysed by dimethylglycine dehydrogenase: BN877_I1595.
  5-Methyltetrahydrofolate <=> Tetrahydrofolate. 5-Methyltetrahydrofolate + L-Homocysteine <=> Tetrahydrofolate + L-Methionine (R00946, EC 2.1.1.13). Catalysed by 5-methyltetrahydrofolate--homocysteine methyltransferase: metH (BN877_I2223).
  Tetrahydrofolate <=> 5,10-Methylenetetrahydrofolate. [Protein]-S8-aminomethyldihydrolipoyllysine + Tetrahydrofolate <=> Dihydrolipoylprotein + 5,10-Methylenetetrahydrofolate + Ammonia (R04125, EC 2.1.2.10). Catalysed by glycine cleavage system T protein (aminomethyltransferase): gcvT (BN877_I1494).
  5,10-Methylenetetrahydrofolate <=> Dihydrofolate. dUMP + 5,10-Methylenetetrahydrofolate <=> Dihydrofolate + dTMP (R02101, EC 2.1.1.45). Catalysed by thymidylate synthase: thyA (BN877_I2124).
  Dihydrofolate <=> Tetrahydrofolate. Tetrahydrofolate + NAD+ <=> Dihydrofolate + NADH + H+ (R00936, EC 1.5.1.3). Catalysed by dihydrofolate reductase: folA (BN877_I2123).
  Dihydrofolate <=> Tetrahydrofolate. Tetrahydrofolate + NADP+ <=> Dihydrofolate + NADPH + H+ (R00939, EC 1.5.1.3). Catalysed by dihydrofolate reductase: folA.
  5,10-Methylenetetrahydrofolate => 5-Methyltetrahydrofolate. 5-Methyltetrahydrofolate + NAD+ <=> 5,10-Methylenetetrahydrofolate + NADH + H+ (R07168, EC 1.5.1.54). Catalysed by methylenetetrahydrofolate reductase (NADH): BN877_I1730, metF (BN877_I2194), BN877_p0378.
  5,10-Methenyltetrahydrofolate => Folinic acid. Folinic acid <=> 5,10-Methenyltetrahydrofolate + H2O (R02300, EC 2.1.2.10). Catalysed by glycine cleavage system T protein (aminomethyltransferase): gcvT.
  Folinic acid => 5,10-Methenyltetrahydrofolate. ATP + Folinic acid + H+ <=> ADP + Orthophosphate + 5,10-Methenyltetrahydrofolate (R02301, EC 6.3.3.2). Catalysed by 5-formyltetrahydrofolate cyclo-ligase: BN877_II0679.
  5,10-Methenyltetrahydrofolate => Tetrahydrofolate. 5'-Phosphoribosylglycinamide + 5,10-Methenyltetrahydrofolate + H2O <=> 5'-Phosphoribosyl-N-formylglycinamide + Tetrahydrofolate (R04326, EC 2.1.2.2). Catalysed by phosphoribosylglycinamide formyltransferase 1: purN (BN877_I1130).
  10-Formyltetrahydrofolate => Tetrahydrofolate. 10-Formyltetrahydrofolate + H2O <=> Formate + Tetrahydrofolate (R00944, EC 3.5.1.10). Catalysed by formyltetrahydrofolate deformylase: purU1 (BN877_I2542), purU2 (BN877_II0397), purU3 (BN877_p0372).
  10-Formyltetrahydrofolate <=> Tetrahydrofolate. 10-Formyltetrahydrofolate + 5'-Phosphoribosylglycinamide <=> Tetrahydrofolate + 5'-Phosphoribosyl-N-formylglycinamide (R04325, EC 2.1.2.2). Catalysed by phosphoribosylglycinamide formyltransferase 1: purN.
  10-Formyltetrahydrofolate <=> Tetrahydrofolate. 10-Formyltetrahydrofolate + 1-(5'-Phosphoribosyl)-5-amino-4-imidazolecarboxamide <=> Tetrahydrofolate + 1-(5'-Phosphoribosyl)-5-formamido-4-imidazolecarboxamide (R04560, EC 2.1.2.3). Catalysed by phosphoribosylaminoimidazolecarboxamide formyltransferase / IMP cyclohydrolase: purH (BN877_I2911).
  Folate => Tetrahydrofolate. Tetrahydrofolate + 2 NAD+ <=> Folate + 2 NADH + 2 H+ (R00937, EC 1.5.1.3). Catalysed by dihydrofolate reductase: folA.
  Folate => Tetrahydrofolate. Tetrahydrofolate + 2 NADP+ <=> Folate + 2 NADPH + 2 H+ (R00940, EC 1.5.1.3). Catalysed by dihydrofolate reductase: folA.
  Folate <=> Dihydrofolate. Dihydrofolate + NAD+ <=> Folate + NADH + H+ (R02235, EC 1.5.1.3). Catalysed by dihydrofolate reductase: folA.
  Folate <=> Dihydrofolate. Dihydrofolate + NADP+ <=> Folate + NADPH + H+ (R02236, EC 1.5.1.3). Catalysed by dihydrofolate reductase: folA.

Other genes on the map:
  gcvP (BN877_I1496): Glycine cleavage system P-protein (glycine dehydrogenase) [K00281; EC 1.4.4.2]
  lpdA1 (BN877_I1392): Dihydrolipoyl dehydrogenase (E3 component of pyruvate and 2-oxoglutarate dehydrogenases complexes) (Dihydrolipoamide dehydrogenase) [K00382; EC 1.8.1.4]
  lpdA2 (BN877_I2717): dihydrolipoamide dehydrogenase, FAD/NAD(P)-binding, component of the 2-oxoglutarate dehydrogenase and the pyruvate dehydrogenase complexes [K00382; EC 1.8.1.4]
  gcvH (BN877_I1495): glycine cleavage system H protein [K02437]

Modules complete in this genome:
  Betaine biosynthesis, choline => betaine (M00555)
  Glycine cleavage system (M00621)
